Citric acid cycle in Streptococcus mutans TCI 219
Subsystem of AGORA2 Streptococcus mutans TCI 219, a genome-scale metabolic model of Streptococcus mutans TCI 219, version 2.01. It holds 13 reactions and 14 genes.

- ATP + Citrate + CoA → Acetyl-CoA + ADP + Oxaloacetate + phosphate in the cytosol. ATP-Citrate Lyase (EC 2.3.3.8, 4.1.3.6), encoded by WP_019317133.1. Rhea 21163; KEGG R00352; MetaNetX MNXR95268.
- Citrate + CoA + H+ ⇌ Acetyl-CoA + H2O + Oxaloacetate in the cytosol. Oxaloacetate synthase, reversible (EC 2.3.3.1, 2.3.3.3, 4.1.3.7), encoded by KA5_RS0102935 or (KA5_RS0105905 or WP_002270550.1). MetaNetX MNXR1298.
- L-malate + NAD+ ⇌ H+ + NADH + Oxaloacetate in the cytosol. Malate Dehydrogenase (EC 1.1.1.299, 1.1.1.37), encoded by WP_002272132.1 or WP_002272132.1. Rhea 21435; KEGG R00342; MetaNetX MNXR101439.
- ITP(3-) + Oxaloacetate → CO2 + IDP(3-) + Phosphoenolpyruvate in the cytosol. ITP oxaloacetate carboxy lyase adding ITP phosphoenolpyruvate forming, irreversible, encoded by WP_019316920.1 or KA5_RS0104715.
- ATP + Oxaloacetate → ADP + CO2 + Phosphoenolpyruvate in the cytosol. phosphoenolpyruvate carboxykinase (EC 4.1.1.49), encoded by KA5_RS0105925.
- Citrate ⇌ cis-Aconitate + H2O in the cytosol. aconitase (half-reaction A, Citrate hydro-lyase) (EC 4.2.1.3), encoded by (KA5_RS0102930 or WP_002283440.1) and unknown gene. MetaNetX MNXR443.
- cis-Aconitate + H2O ⇌ Isocitrate in the cytosol. aconitase (half-reaction B, Isocitrate hydro-lyase) (EC 4.2.1.3), encoded by (KA5_RS0102930 or WP_002283440.1) and unknown gene. MetaNetX MNXR30609.
- Isocitrate + NAD+ ⇌ 2-Oxoglutarate + CO2 + NADH in the cytosol. isocitrate dehydrogenase NAD (EC 1.1.1.41), no gene assigned. MetaNetX MNXR31728.
- Isocitrate + NADP+ ⇌ 2-Oxoglutarate + CO2 + NADPH in the cytosol. isocitrate dehydrogenase (NADP) (EC 1.1.1.42), no gene assigned.
- Citrate → Acetate + Oxaloacetate in the cytosol. Citrate Lyase (EC 4.1.3.6), encoded by KA5_RS0104445 or KA5_RS0104450 or KA5_RS0104440. Rhea 10763; KEGG R00362; MetaNetX MNXR96731.
- 2-Demethylmenaquinol 8 + Fumarate → 2-Demethylmenaquinone 8 + Succinate in the cytosol. fumarate reductase (EC 1.3.99.1), no gene assigned. MetaNetX MNXR69006.
- Fumarate + Ubiquinol-8 → Ubiquinone-8 + Succinate in the cytosol. fumarate reductase (EC 1.3.99.1), no gene assigned.
- L-malate + NAD+ → CO2 + NADH + Pyruvate in the cytosol. malic enzyme (NAD) (EC 1.1.1.38), encoded by KA5_RS0100610. MetaNetX MNXR3470.